One subsystem of 1261059.4 (emmamglass/bacterialvaginosis_interactions), a genome-scale metabolic model of Gardnerella pickettii JCP7659: 7 reactions and 7 genes.
The model file names no subsystems; reactions are grouped by the subsystem or pathway that their identifiers have in BiGG, VMH, KEGG or MetaCyc, so a group may be only a fragment of its pathway.
The model names genes by KEGG entries, such as ful:C4N20_04100. These are probably homologs, not this organism's own genes.

1. Mannose-1-Phosphate Guanylyltransferase, EC 2.7.7.13
   D-Mannose1-phosphate + GTP → GDP-mannose + PPi  (cytosol)
   Genes: ful:C4N20_04100

2. L-Fuculose-1-Phosphate Lactaldehyde-Lyase, EC 4.1.2.17
   L-Fuculose1-phosphate ⇌ L-Lactaldehyde + Glycerone-phosphate  (cytosol)
   Genes: rpne:NCTC8284_00979

3. D-Fructose 1-phosphate D-glyceraldehyde-3-phosphate-lyase, EC 4.1.2.13
   D-fructose-1-phosphate ⇌ D-Glyceraldehyde + Glycerone-phosphate  (cytosol)
   Genes: gvg:HMPREF0421_20056

4. L-Fuconate hydro-lyase, EC 4.2.1.68
   L-Fuconate → 2-Dehydro-3-deoxy-L-fuconate + H2O  (cytosol)
   Genes: gvg:HMPREF0421_20695

5. D-Mannose 6-phosphate 1,6-phosphomutase, EC 5.4.2.8
   D-Mannose1-phosphate ⇌ D-mannose-6-phosphate  (cytosol)
   Genes: actz:CWT12_07370

6. L-fucose:NAD+ 1-oxidoreductase, EC 1.1.1.122
   L-Fucose + NAD ⇌ L-Fucono-1,5-lactone + NADH + H+  (cytosol)
   Genes: gvg:HMPREF0421_20694

7. ATP:D-fructose 6-phosphotransferase, EC 2.7.1.1, 2.7.1.4
   ATP + D-Fructose ⇌ ADP + H+ + 6-O-phosphonato-beta-D-fructofuranose  (cytosol)
   Genes: gvh:HMPREF9231_0350

Subsystem: Fructose and mannose metabolism